867914.5 (emmamglass/PATHGENN): Tryptophan metabolism
Organism: Staphylococcus aureus LAC
11 reactions and 14 genes.
The model file names no subsystems; reactions are grouped by the subsystem or pathway that their identifiers have in BiGG, VMH, KEGG or MetaCyc, so a group may be only a fragment of its pathway.
Gene identifiers with a prefix, such as dto:TOL2_C19160, appear to be sequence matches in KEGG and can belong to other species.

reaction | equation | compartment | EC | gene rule | PMID
Acetyl-CoA:aralkylamine N-acetyltransferase | Serotonin + Acetyl-CoA → N-Acetylserotonin + CoA + H+ | cytosol | 2.3.1.87 | dto:TOL2_C19160 | -
Hydorogen-peroxide:hydrogen-peroxide oxidoreductase | 2 3-Hydroxyanthranilate + 4 O2 → 2 O2- + Cinnavalininate + 2 H2O2 + 2 H+ | cytosol | 1.11.1.21, 1.11.1.6 | rsa:RSal33209_0845 or sau:SA1170 | -
5-Hydroxyindoleacetaldehyde:NAD+ oxidoreductase | 5-Hydroxyindoleacetaldehyde + H2O + NAD ⇌ 5-Hydroxyindoleacetate + NADH + 2 H+ | cytosol | 1.2.1.3 | sac:SACOL0154 or sam:MW1861 or sau:SA1924 | -
Indole Acetamide Hydrolase | Indole-3-acetamide + H2O → NH3 + Indoleacetate | cytosol | 3.5.1.4 | vei:Veis_0353 or lagg:B0E33_10030 or sam:MW2588 | -
Indole-3-acetaldehyde:NAD+ oxidoreductase | Indoleacetaldehyde + H2O + NAD ⇌ Indoleacetate + NADH + 2 H+ | cytosol | 1.2.1.3 | sac:SACOL0154 or sam:MW1861 or sau:SA1924 | -
Indolepyruvate Decarboxylase | Indolepyruvate + H+ ⇌ CO2 + Indoleacetaldehyde | cytosol | 4.1.1.43, 4.1.1.74 | schr:DWB92_02035 | -
Arylformamidase | N-Formylkynurenine + H2O ⇌ L-Kynurenine + Formate + H+ | cytosol | 3.5.1.9 | sply:Q5A_016075 or smu:SMU_1172c | -
Aryl-formylamine amidohydrolase | 5-Hydroxy-N-formylkynurenine + H2O ⇌ 5-Hydroxykynurenine + Formate + H+ | cytosol | 3.5.1.9 | sply:Q5A_016075 or smu:SMU_1172c | -
N-Formylanthranilate amidohydrolase | Formylanthranilate + H2O ⇌ Formate + H+ + Anthranilate | cytosol | 3.5.1.9 | sply:Q5A_016075 or smu:SMU_1172c | -
2-Oxoadipate Dehydrogenase Complex | NAD + CoA + 2-Oxoadipate ⇌ NADH + CO2 + Glutaryl-CoA | cytosol | 1.2.4.2, 1.8.1.4, 2.3.1.61 | sas:SAS1356 | -
2-Aminomuconate Aminohydrolase | o-Aminomuconate + H2O → 4-Oxalocrotonate + NH3 | cytosol | 3.5.99.5 | mmai:sS8_3505 | -

Genes: dto:TOL2_C19160, rsa:RSal33209_0845, sau:SA1170, sac:SACOL0154, sam:MW1861, sau:SA1924, vei:Veis_0353, lagg:B0E33_10030, sam:MW2588, schr:DWB92_02035, sply:Q5A_016075, smu:SMU_1172c, sas:SAS1356, mmai:sS8_3505